One subsystem of 2702.171 (emmamglass/Gardnerella_Pangenome), a genome-scale metabolic model of Gardnerella vaginalis: 42 reactions.
The model file names no subsystems; reactions are grouped by the subsystem or pathway that their identifiers have in BiGG, VMH, KEGG or MetaCyc, so a group may be only a fragment of its pathway.

1. manganese (Mn+2) transport out via proton antiport (periplasm)
   Mn2+ [extracellular] + H+ [extracellular] <-> Mn2+ [cytosol] + H+ [cytosol]

2. O2 transport (diffusion)
   O2 [extracellular] <-> O2 [cytosol]

3. Tetrathionate Reductase
   Tetrathionate [extracellular] + methymenaquinol 7 [extracellular] <-> methylmenaquinone 7 [cytosol] + 2 H2S2O3 [cytosol]

4. Co(III) Reductase: S. oneidensis
   methymenaquinol 7 [extracellular] + 2 Co3+ [extracellular] <-> 2 H+ [cytosol] + 2 Co2+ [cytosol] + methylmenaquinone 7 [cytosol]

5. cobalt (Co+2) transport out via proton antiport (periplasm)
   H+ [extracellular] + Co2+ [extracellular] <-> H+ [cytosol] + Co2+ [cytosol]

6. Nitrite Reductase, EC 1.7.2.2
   Nitrite [extracellular] + H+ [extracellular] + 3 methymenaquinol 7 [extracellular] <-> 2 H2O [cytosol] + NH3 [cytosol] + 3 methylmenaquinone 7 [cytosol]

7. Light_rxn_2
   3 Phosphate [extracellular] + 3 ADP [cytosol] + 14 H+ [extracellular] <-> 3 H2O [cytosol] + 3 ATP [cytosol] + 11 H+ [cytosol]

8. Cotransport of L-histidine and H+
   2 L-Histidine [extracellular] + 2 H+ [extracellular] <-> 2 H+ [cytosol] + 2 L-Histidine [cytosol]

9. Chloride/Proton Antiport
   2 Cl- [extracellular] + H+ [extracellular] <-> H+ [cytosol] + 2 Cl- [cytosol]

10. Transport of dethiobiotin, mitochondrial
   Dethiobiotin [extracellular] <-> Dethiobiotin [cytosol]

11. Squalene-2,3-epoxide endoplamic reticular transport
   Squalene 2,3-oxide [extracellular] <-> Squalene 2,3-oxide [cytosol]

12. ADP:ATP exchange
   Phosphate [extracellular] <-> ATP [cytosol] + ADP [cytosol] + Phosphate [cytosol]

13. Nadh Transport, Glyoxysome
   H+ [extracellular] <-> NADH [cytosol] + H+ [cytosol]

14. Transport of 4-methyl-2-oxopentanoate, mitochondrial
   4MOP [extracellular] <-> 4MOP [cytosol]

15. Mitochondrial thiamine pyrophosphate carrier 1
   TPP [extracellular] <-> TPP [cytosol]

16. magnesium (Mg+2) transport in/out via proton antiport (periplasm)
   2 H+ [extracellular] + Mg [extracellular] <-> 2 H+ [cytosol] + Mg [cytosol]

17. Ferric Iron Updtake (Oxidizing), Plasma Membrane
   4 Fe2+ [extracellular] + O2 [extracellular] + 4 H+ [extracellular] <-> 4 fe3 [cytosol] + 2 H2O [cytosol]

18. calcium transport in/out via proton antiporter, EC 2.A.19.-.-
   Ca2+ [extracellular] + H+ [extracellular] <-> Ca2+ [cytosol] + H+ [cytosol]

19. Intracellular_FADH2_transport
   FADH2 [extracellular] <-> FADH2 [cytosol]

20. electrogenic potassium:proton antiport
   2 H+ [extracellular] + K+ [extracellular] <-> 2 H+ [cytosol] + K+ [cytosol]

21. sodium proton antiporter (H:NA is 1.5) (periplasm)
   2 Na+ [extracellular] + 3 H+ [extracellular] <-> 3 H+ [cytosol] + 2 Na+ [cytosol]

22. 3Mop Reversible Trasport
   3MOP [extracellular] <-> 3MOP [cytosol]

23. Trans-Rxnbwi-115362.Ce.Maizeexp.Asn_Asn
   L-Asparagine [extracellular] <-> L-Asparagine [cytosol]

24. glucose transport via diffusion (extracellular to periplasm)
   D-Glucose [extracellular] <-> D-Glucose [cytosol]

25. Nitrogen exchange, diffusion
   N2 [extracellular] <-> N2 [cytosol]

26. L-Isoleucine Transport In Via Sodium Symport
   L-Isoleucine [extracellular] + Na+ [extracellular] <-> L-Isoleucine [cytosol] + Na+ [cytosol]

27. L-Valine Transport In Via Sodium Symport
   L-Valine [extracellular] + Na+ [extracellular] <-> L-Valine [cytosol] + Na+ [cytosol]

28. Aspartate:Na+ symporter
   L-Aspartate [extracellular] + Na+ [extracellular] <-> L-Aspartate [cytosol] + Na+ [cytosol]

29. L-tyrosine transport via diffusion (extracellular to periplasm)
   L-Tyrosine [extracellular] <-> L-Tyrosine [cytosol]

30. Cotransport of L-leucine and H+
   2 H+ [extracellular] + 2 L-Leucine [extracellular] <-> 2 H+ [cytosol] + 2 L-Leucine [cytosol]

31. Cotransport of L-glycine and H+
   2 Glycine [extracellular] + 2 H+ [extracellular] <-> 2 Glycine [cytosol] + 2 H+ [cytosol]

32. Cotransport of L-methionine and H+
   2 L-Methionine [extracellular] + 2 H+ [extracellular] <-> 2 L-Methionine [cytosol] + 2 H+ [cytosol]

33. Cotransport of L-cysteine and H+
   2 H+ [extracellular] + 2 L-Cysteine [extracellular] <-> 2 H+ [cytosol] + 2 L-Cysteine [cytosol]

34. Cotransport of L-serine and H+
   2 L-Serine [extracellular] + 2 H+ [extracellular] <-> 2 L-Serine [cytosol] + 2 H+ [cytosol]

35. Trans-Rxnbwi-115401.Cm.Maizeexp.Nitrite_Nitrite
   Nitrite [extracellular] <-> Nitrite [cytosol]

36. Cotransport of L-phenylalanine and H+
   2 L-Phenylalanine [extracellular] + 2 H+ [extracellular] <-> 2 L-Phenylalanine [cytosol] + 2 H+ [cytosol]

37. -
   L-Glutamate [extracellular] + L-Proline [extracellular] <-> L-Glutamate [cytosol] + L-Proline [cytosol]

38. L-threonine  via sodium symport
   L-Threonine [extracellular] + Na+ [extracellular] <-> L-Threonine [cytosol] + Na+ [cytosol]

39. Cotransport of L-alanine and H+
   2 L-Alanine [extracellular] + 2 H+ [extracellular] <-> 2 L-Alanine [cytosol] + 2 H+ [cytosol]

40. sodium independent glutamine/arginine exchange
   L-Arginine [extracellular] + L-Glutamine [extracellular] <-> L-Arginine [cytosol] + L-Glutamine [cytosol]

41. tryptophan uptake
   L-Tryptophan [extracellular] <-> L-Tryptophan [cytosol]

42. L-lysine transport via diffusion (extracellular to periplasm)
   L-Lysine [extracellular] <-> L-Lysine [cytosol]

Subsystem: Transport